Pathway: Butanoate metabolism - Lacticaseibacillus paracasei Zhang
KEGG pathway lcz00650
Organism: Lacticaseibacillus paracasei Zhang (Prokaryotes > Bacteria > Bacilli > Lacticaseibacillus)
Derived from the reference map by orthology, which does not show that the pathway is active here.
Class: Metabolism > Carbohydrate metabolism

[Reactions]
- Acetyl-CoA <=> Acetoacetyl-CoA. 2 Acetyl-CoA <=> CoA + Acetoacetyl-CoA (R00238, EC 2.3.1.9). Catalysed by acetyl-CoA C-acetyltransferase: LCAZH_1778.
- Acetoacetyl-CoA + Acetyl-CoA => (S)-3-Hydroxy-3-methylglutaryl-CoA. (S)-3-Hydroxy-3-methylglutaryl-CoA + CoA <=> Acetyl-CoA + H2O + Acetoacetyl-CoA (R01978, EC 2.3.3.10). Catalysed by hydroxymethylglutaryl-CoA synthase: LCAZH_1776.
- Succinate semialdehyde => Succinate. Succinate semialdehyde + NAD+ + H2O <=> Succinate + NADH + H+ (R00713, EC 1.2.1.16). Catalysed by succinate-semialdehyde dehydrogenase / glutarate-semialdehyde dehydrogenase: LCAZH_2249.
- Succinate semialdehyde => Succinate. Succinate semialdehyde + NADP+ + H2O <=> Succinate + NADPH + H+ (R00714, EC 1.2.1.16, 1.2.1.79). Catalysed by succinate-semialdehyde dehydrogenase / glutarate-semialdehyde dehydrogenase: LCAZH_2249.
- Pyruvate => Acetyl-CoA. Acetyl-CoA + Formate <=> CoA + Pyruvate (R00212, EC 2.3.1.54). Catalysed by formate C-acetyltransferase: LCAZH_1396.
- Pyruvate => (S)-2-Acetolactate. (S)-2-Acetolactate + CO2 <=> 2 Pyruvate (R00226, EC 2.2.1.6). Catalysed by acetolactate synthase I/II/III large subunit: LCAZH_1837.
- (S)-2-Acetolactate => (R)-Acetoin. (S)-2-Acetolactate <=> (R)-Acetoin + CO2 (R02948, EC 4.1.1.5). Catalysed by acetolactate decarboxylase: LCAZH_1836.
- Butanal => Butanoyl-CoA. Butanal + CoA + NAD+ <=> Butanoyl-CoA + NADH + H+ (R01172, EC 1.2.1.10). Catalysed by acetaldehyde dehydrogenase / alcohol dehydrogenase: LCAZH_0718.
- Butanoyl-CoA <=> Butanoylphosphate. Butanoyl-CoA + Orthophosphate <=> CoA + Butanoylphosphate (R01174, EC 2.3.1.19). Catalysed by phosphate butyryltransferase: LCAZH_1436.
- Butanoic acid <=> Butanoylphosphate. ATP + Butanoic acid <=> ADP + Butanoylphosphate (R01688, EC 2.7.2.7). Catalysed by butyrate kinase: LCAZH_1435.
- Glutaconyl-1-CoA => Crotonoyl-CoA. Glutaconyl-1-CoA <=> Crotonoyl-CoA + CO2 (R03028, EC 1.3.8.6, 7.2.4.5). Catalysed by carboxybiotin decarboxylase: LCAZH_1858; glutaconyl-CoA/methylmalonyl-CoA decarboxylase subunit gamma: LCAZH_1859.
